Riboflavin metabolism in an organism or community that the file does not name
Subsystem of model (BioSystemsUM/merlinv4_paper), a genome-scale metabolic model of an organism or community that the file does not name. It holds 6 reactions and 21 genes.
The model file names no subsystems; reactions are grouped by the subsystem or pathway that their identifiers have in BiGG, VMH, KEGG or MetaCyc, so a group may be only a fragment of its pathway.

reaction | equation | compartment | EC | gene rule | PMID
GTPDH: H2OH2O+GTPC10H12N5O14P3=>25Diamino6hydroxy45phosphoribosylaminopyrimidineC9H14N5O8P+H++Diphosphate+Formate | 3 H2O H2O_H2O + GTP C10H12N5O14P3_C10H12N5O14P3 → 2 5 Diamino 6 hydroxy 4 5 phosphoribosylamino pyrimidine C9H14N5O8P_null + 2 H+_H + Diphosphate_P2HO7 + Formate_CHO2 | 9 | - | maker_Scaffold_779-snap-gene-0.84-mRNA-1 protein AED_0.12 eAED_0.12 QI_0|0.33|0.25|1|0.33|0.5|4|0|589 | -
DHPAH: H2OH2O+25Diamino6hydroxy45phosphoribosylaminopyrimidineC9H14N5O8P=>5-Amino-6-(5'-phosphoribosylamino)uracil+Ammonium | H2O H2O_H2O + 2 5 Diamino 6 hydroxy 4 5 phosphoribosylamino pyrimidine C9H14N5O8P_null → 5-Amino-6-(5'-phosphoribosylamino)uracil_null + Ammonium_NH4 | 9 | - | snap_masked_Scaffold_118-abinit-gene-0.57-mRNA-1 protein AED_0.08 eAED_0.08 QI_0|-1|0|1|-1|1|1|0|156 | -
AUNOR: H++5-Amino-6-(5'-phosphoribosylamino)uracil+Nicotinamideadeninedinucleotidephosphate-reduced=>5-Amino-6-(5'-phosphoribitylamino)uracil+Nicotinamideadeninedinucleotidephosphate | H+_H + 5-Amino-6-(5'-phosphoribosylamino)uracil_null + Nicotinamide adenine dinucleotide phosphate - reduced_C21H26N7O17P3 → 5-Amino-6-(5'-phosphoribitylamino)uracil_null + Nicotinamide adenine dinucleotide phosphate_C21H25N7O17P3 | 9 | 1.1.1.193 | genemark_Scaffold_440-abinit-gene-0.3-mRNA-1 protein AED_0.09 eAED_0.09 QI_0|0.6|0.33|0.83|1|1|6|0|393 | -
RIBFS: 6,7-Dimethyl-8-(1-D-ribityl)lumazine+H+=>4-(1-D-Ribitylamino)-5-aminouracil+RiboflavinC17H20N4O6 | 2 6,7-Dimethyl-8-(1-D-ribityl)lumazine_null + H+_H → 4-(1-D-Ribitylamino)-5-aminouracil_null + Riboflavin C17H20N4O6_C17H19N4O6 | 9 | 2.5.1.9 | genemark_Scaffold_1945-abinit-gene-0.3-mRNA-1 protein AED_0.13 eAED_0.13 QI_0|0.66|0.25|0.75|1|1|4|0|219 | -
DLDLBT: 4-(1-D-Ribitylamino)-5-aminouracil+3,4-dihydroxy-2-butanone4-phosphate=>6,7-Dimethyl-8-(1-D-ribityl)lumazine+Phosphate+H2OH2O+H+ | 4-(1-D-Ribitylamino)-5-aminouracil_null + 3,4-dihydroxy-2-butanone 4-phosphate_null → 6,7-Dimethyl-8-(1-D-ribityl)lumazine_null + Phosphate_HPO4 + 2 H2O H2O_H2O + H+_H | 9 | 2.5.1.9, 2.5.1.78 | maker_Scaffold_1773-augustus-gene-0.23-mRNA-1 protein AED_0.29 eAED_0.29 QI_0|0.5|0.2|0.6|0.75|0.8|5|0|185 | -
R5PFL: Alpha-D-Ribose5-phosphate=>H++3,4-dihydroxy-2-butanone4-phosphate+Formate | Alpha-D-Ribose 5-phosphate_C5H9O8P → H+_H + 3,4-dihydroxy-2-butanone 4-phosphate_null + Formate_CHO2 | 9 | - | maker_Scaffold_779-snap-gene-0.84-mRNA-1 protein AED_0.12 eAED_0.12 QI_0|0.33|0.25|1|0.33|0.5|4|0|589 | -